Glutamate metabolism in Bifidobacterium thermophilum RBL67
Subsystem of EMBL GEMs Bifidobacterium thermophilum RBL67, a genome-scale metabolic model of Bifidobacterium thermophilum RBL67. It holds 3 reactions and 4 genes.
The model file names no subsystems; reactions are grouped by the subsystem or pathway that their identifiers have in BiGG, VMH, KEGG or MetaCyc, so a group may be only a fragment of its pathway.

1. Glutaminase, EC 6.3.5.5
   L-Glutamine + H2O → L-Glutamate + Ammonium  (periplasm)
   Genes: WP_015451085.1

2. Glutamate dehydrogenase (NADP), EC 1.4.1.4
   L-Glutamate + H2O + NADP+ ⇌ 2-Oxoglutarate + H+ + NADPH + Ammonium  (cytosol)
   Genes: WP_015449544.1

3. Glutamate synthase (NADPH), EC 1.4.1.13
   2-Oxoglutarate + L-Glutamine + H+ + NADPH → 2 L-Glutamate + NADP+  (cytosol)
   Genes: WP_015450526.1 and WP_015450527.1

Genes: WP_015449544.1, WP_015451085.1, WP_015450526.1, WP_015450527.1